A KEGG organism pathway
Organism: Nocardioides coralli (Prokaryotes > Bacteria > Actinomycetota > Nocardioides) (part 6 of 7)
Genes are placed on KEGG's reference pathway by orthology. The organism may not use every step.

[Further reactions]
  Tetrahydrofolate <=> 10-Formyltetrahydrofolate. L-Methionyl-tRNA + 10-Formyltetrahydrofolate <=> Tetrahydrofolate + N-Formylmethionyl-tRNA (R03940, EC 2.1.2.9). Catalysed by methionyl-tRNA formyltransferase: fmt (K6T13_07755).
  Tetrahydrofolate <=> 5,10-Methenyltetrahydrofolate. 5'-Phosphoribosylglycinamide + 5,10-Methenyltetrahydrofolate + H2O <=> 5'-Phosphoribosyl-N-formylglycinamide + Tetrahydrofolate (R04326, EC 2.1.2.2). Catalysed by phosphoribosylglycinamide formyltransferase 1: purN.
  Folate <=> Tetrahydrofolate. Tetrahydrofolate + 2 NADP+ <=> Folate + 2 NADPH + 2 H+ (R00940, EC 1.5.1.3). Catalysed by dihydrofolate reductase: K6T13_06980.
  Dihydrofolate <=> Folate. Dihydrofolate + NADP+ <=> Folate + NADPH + H+ (R02236, EC 1.5.1.3). Catalysed by dihydrofolate reductase: K6T13_06980.
  Thiosulfate <=> Sulfite. Thiosulfate + Cyanide ion <=> Sulfite + Thiocyanate (R01931, EC 2.8.1.1). Catalysed by thiosulfate/3-mercaptopyruvate sulfurtransferase: K6T13_10085, K6T13_15265.
  Adenylyl sulfate <=> P1,P4-Bis(5'-adenosyl)tetraphosphate. Adenylyl sulfate + ATP <=> Sulfate + P1,P4-Bis(5'-adenosyl)tetraphosphate (R01618, EC 2.7.7.53). Catalysed by ATP adenylyltransferase: K6T13_07435.
  AMP <=> Adenosine. ATP + Adenosine <=> ADP + AMP (R00185, EC 2.7.1.20). Catalysed by adenosine kinase: K6T13_11115.
  Adenosine <=> Adenine. Adenosine + Orthophosphate <=> Adenine + alpha-D-Ribose 1-phosphate (R01561, EC 2.4.2.1). Catalysed by purine-nucleoside phosphorylase: K6T13_04455; purine-nucleoside phosphorylase: deoD; purine-nucleoside/S-methyl-5'-thioadenosine phosphorylase / adenosine deaminase: pgeF.
  AMP <=> Adenine. AMP + Diphosphate <=> Adenine + 5-Phospho-alpha-D-ribose 1-diphosphate (R00190, EC 2.4.2.7). Catalysed by adenine phosphoribosyltransferase: K6T13_07505.
  P1,P4-Bis(5'-adenosyl)tetraphosphate <=> ADP. ADP + ATP <=> Orthophosphate + P1,P4-Bis(5'-adenosyl)tetraphosphate (R00126, EC 2.7.7.53). Catalysed by ATP adenylyltransferase: K6T13_07435.
  ATP <=> 3',5'-Cyclic AMP. ATP <=> 3',5'-Cyclic AMP + Diphosphate (R00089, EC 4.6.1.1). Catalysed by adenylate cyclase: K6T13_00615, K6T13_04670.
  3',5'-Cyclic AMP <=> AMP. 3',5'-Cyclic AMP + H2O <=> AMP (R00191, EC 3.1.4.53). Catalysed by 3',5'-cyclic-AMP phosphodiesterase: K6T13_02070.
  dATP <=> dADP. dATP + Pyruvate <=> dADP + Phosphoenolpyruvate (R01138, EC 2.7.1.40). Catalysed by pyruvate kinase: pyk.
  dADP <=> dAMP. ATP + dAMP <=> ADP + dADP (R01547, EC 2.7.4.3). Catalysed by adenylate kinase: K6T13_14295.
  dAMP <=> Deoxyadenosine. dAMP + H2O <=> Deoxyadenosine + Orthophosphate (R02088, EC 3.1.3.5). Catalysed by 5'-nucleotidase: K6T13_07025; 5'-nucleotidase: K6T13_05685.
  Deoxyadenosine <=> Deoxyinosine. Deoxyadenosine + H2O <=> Deoxyinosine + Ammonia (R02556, EC 3.5.4.4). Catalysed by adenosine deaminase: K6T13_02180, K6T13_04385.
  Deoxyadenosine <=> Adenine. Deoxyadenosine + Orthophosphate <=> Adenine + 2-Deoxy-D-ribose 1-phosphate (R02557, EC 2.4.2.1). Catalysed by purine-nucleoside phosphorylase: K6T13_04455; purine-nucleoside phosphorylase: deoD.
  Methanesulfonic acid <=> Sulfite. Methanesulfonic acid + Reduced FMN + Oxygen <=> FMN + Sulfite + H2O + Formaldehyde (R10206, EC 1.14.14.34, 1.14.14.5). Catalysed by FMN reductase: K6T13_16855.
  Cob(I)yrinate a,c diamide <=> Adenosyl cobyrinate a,c diamide. Cob(I)yrinate a,c diamide + ATP <=> Adenosyl cobyrinate a,c diamide + Triphosphate (R05220, EC 2.5.1.17). Catalysed by cob(I)alamin adenosyltransferase: K6T13_05860.
  1-(5'-Phosphoribosyl)-5-amino-4-imidazolecarboxamide <=> 5-Amino-4-imidazolecarboxyamide. 1-(5'-Phosphoribosyl)-5-amino-4-imidazolecarboxamide + Diphosphate <=> 5-Amino-4-imidazolecarboxyamide + 5-Phospho-alpha-D-ribose 1-diphosphate (R04378, EC 2.4.2.7). Catalysed by adenine phosphoribosyltransferase: K6T13_07505.
  Hypoxanthine <=> Deoxyinosine. Deoxyinosine + Orthophosphate <=> Hypoxanthine + 2-Deoxy-D-ribose 1-phosphate (R02748, EC 2.4.2.1). Catalysed by purine-nucleoside phosphorylase: K6T13_04455; purine-nucleoside phosphorylase: deoD.
  IMP <=> Hypoxanthine. IMP + Diphosphate <=> Hypoxanthine + 5-Phospho-alpha-D-ribose 1-diphosphate (R01132, EC 2.4.2.8). Catalysed by hypoxanthine phosphoribosyltransferase: hpt.
  Dimethylallyl diphosphate <=> tRNA containing 6-isopentenyladenosine. Dimethylallyl diphosphate + tRNA adenine <=> Diphosphate + tRNA containing 6-isopentenyladenosine (R01122, EC 2.5.1.75). Catalysed by tRNA dimethylallyltransferase: miaA (K6T13_02850).
  3-Methyl-2-oxobutanoic acid <=> L-Valine. L-Valine + Pyruvate <=> 3-Methyl-2-oxobutanoic acid + L-Alanine (R01215, EC 2.6.1.66). Catalysed by alanine-synthesizing transaminase: K6T13_17285.
  3-Methyl-2-oxobutanoic acid <=> L-Valine. L-Valine + H2O + NAD+ <=> 3-Methyl-2-oxobutanoic acid + Ammonia + NADH + H+ (R01434, EC 1.4.1.23). Catalysed by valine dehydrogenase (NAD+): K6T13_15530.
  3-Methyl-2-oxobutanoic acid <=> [Dihydrolipoyllysine-residue (2-methylpropanoyl)transferase] S-(2-methylpropanoyl)dihydrolipoyllysine. 3-Methyl-2-oxobutanoic acid + Enzyme N6-(lipoyl)lysine <=> [Dihydrolipoyllysine-residue (2-methylpropanoyl)transferase] S-(2-methylpropanoyl)dihydrolipoyllysine + CO2 (R01701, EC 1.2.4.4). Catalysed by 2-oxoisovalerate dehydrogenase E1 component subunit alpha: pdhA; 2-oxoisovalerate dehydrogenase E1 component subunit beta: K6T13_16315.
  2-Oxobutanoate <=> 2-(alpha-Hydroxypropyl)thiamine diphosphate. 2-Oxobutanoate + Thiamin diphosphate <=> 2-(alpha-Hydroxypropyl)thiamine diphosphate + CO2 (R10996, EC 1.2.4.4). Catalysed by 2-oxoisovalerate dehydrogenase E1 component subunit alpha: pdhA; 2-oxoisovalerate dehydrogenase E1 component subunit beta: K6T13_16315.
  2-(alpha-Hydroxypropyl)thiamine diphosphate <=> Enzyme N6-(S-propyldihydrolipoyl)lysine. 2-(alpha-Hydroxypropyl)thiamine diphosphate + Enzyme N6-(lipoyl)lysine <=> Enzyme N6-(S-propyldihydrolipoyl)lysine + Thiamin diphosphate (R10997, EC 1.2.4.4). Catalysed by 2-oxoisovalerate dehydrogenase E1 component subunit alpha: pdhA; 2-oxoisovalerate dehydrogenase E1 component subunit beta: K6T13_16315.
  (S)-3-Methyl-2-oxopentanoic acid <=> [Dihydrolipoyllysine-residue (2-methylpropanoyl)transferase] S-(2-methylbutanoyl)dihydrolipoyllysine. (S)-3-Methyl-2-oxopentanoic acid + Enzyme N6-(lipoyl)lysine <=> [Dihydrolipoyllysine-residue (2-methylpropanoyl)transferase] S-(2-methylbutanoyl)dihydrolipoyllysine + CO2 (R04225, EC 1.2.4.4). Catalysed by 2-oxoisovalerate dehydrogenase E1 component subunit alpha: pdhA; 2-oxoisovalerate dehydrogenase E1 component subunit beta: K6T13_16315.
  (S)-2-Methylbutanoyl-CoA <=> [Dihydrolipoyllysine-residue (2-methylpropanoyl)transferase] S-(2-methylbutanoyl)dihydrolipoyllysine. (S)-2-Methylbutanoyl-CoA + Enzyme N6-(dihydrolipoyl)lysine <=> CoA + [Dihydrolipoyllysine-residue (2-methylpropanoyl)transferase] S-(2-methylbutanoyl)dihydrolipoyllysine (R03174, EC 2.3.1.168). Catalysed by 2-oxoisovalerate dehydrogenase E2 component (dihydrolipoyl transacylase): K6T13_16310.
  D-Fructose <=> D-Fructose 6-phosphate. ATP + D-Fructose <=> ADP + D-Fructose 6-phosphate (R00760, EC 2.7.1.4). Catalysed by fructokinase: K6T13_14240.
  D-Fructose 1-phosphate <=> Glycerone phosphate. D-Fructose 1-phosphate <=> Glycerone phosphate + D-Glyceraldehyde (R02568, EC 4.1.2.13). Catalysed by fructose-bisphosphate aldolase, class II: K6T13_14145, fbaA.
  D-Fructose 1-phosphate <=> D-Fructose 1,6-bisphosphate. ATP + D-Fructose 1-phosphate <=> ADP + D-Fructose 1,6-bisphosphate (R13203, EC 2.7.1.56). Catalysed by 1-phosphofructokinase: K6T13_11310.
  D-Fructose <=> D-Fructose 1-phosphate. Protein N(pi)-phospho-L-histidine + D-Fructose <=> Protein histidine + D-Fructose 1-phosphate (R03232, EC 2.7.1.202). Catalysed by fructose PTS system EIIBC or EIIC component: K6T13_11315.
  beta-D-Glucose <=> beta-D-Glucose 6-phosphate. ATP + beta-D-Glucose <=> ADP + beta-D-Glucose 6-phosphate (R01600, EC 2.7.1.2). Catalysed by glucokinase: K6T13_10905, K6T13_10910, K6T13_14130.
  CTP <=> CMP. CTP + H2O <=> CMP + Diphosphate (R00515, EC 3.6.1.-). Catalysed by nucleoside triphosphate pyrophosphatase: K6T13_04630.
  CMP <=> Cytidine. CMP + H2O <=> Cytidine + Orthophosphate (R00511, EC 3.1.3.5). Catalysed by 5'-nucleotidase: K6T13_07025; 5'-nucleotidase: K6T13_05685.
  Cytidine <=> Uridine. Cytidine + H2O <=> Uridine + Ammonia (R01878, EC 3.5.4.5). Catalysed by cytidine deaminase: K6T13_04370.
  Barbiturate <=> 3-Oxo-3-ureidopropanoate. Barbiturate + H2O <=> 3-Oxo-3-ureidopropanoate (R02139, EC 3.5.2.1). Catalysed by barbiturase: K6T13_05240.
  CDP <=> CMP. ATP + CMP <=> ADP + CDP (R00512, EC 2.7.4.25). Catalysed by CMP/dCMP kinase: cmk (K6T13_08095).
  dCTP <=> dUTP. dCTP + H2O <=> dUTP + Ammonia (R02325, EC 3.5.4.13). Catalysed by dCTP deaminase: dcd (K6T13_16045).
  dUDP <=> dUMP. ATP + dUMP <=> ADP + dUDP (R02098, EC 2.7.4.9). Catalysed by dTMP kinase: tmk.
  L-Lysine <=> (3S)-3,6-Diaminohexanoate (R00461, EC 5.4.3.2). Catalysed by lysine 2,3-aminomutase: K6T13_09115.
  (3S)-3,6-Diaminohexanoate <=> (3S,5S)-3,5-Diaminohexanoate (R03275, EC 5.4.3.3). Catalysed by beta-lysine 5,6-aminomutase alpha subunit: K6T13_09125; beta-lysine 5,6-aminomutase beta subunit: K6T13_09130.
  (3S,5S)-3,5-Diaminohexanoate <=> (S)-5-Amino-3-oxohexanoic acid. (3S,5S)-3,5-Diaminohexanoate + H2O + NAD+ <=> (S)-5-Amino-3-oxohexanoic acid + Ammonia + NADH + H+ (R03349, EC 1.4.1.11). Catalysed by L-erythro-3,5-diaminohexanoate dehydrogenase: K6T13_09120.
  (S)-5-Amino-3-oxohexanoic acid <=> L-3-Aminobutyryl-CoA. (S)-5-Amino-3-oxohexanoic acid + Acetyl-CoA <=> L-3-Aminobutyryl-CoA + Acetoacetate (R10564, EC 2.3.1.247). Catalysed by 3-keto-5-aminohexanoate cleavage enzyme: K6T13_15365.
  L-3-Aminobutyryl-CoA <=> Crotonoyl-CoA. L-3-Aminobutyryl-CoA <=> Crotonoyl-CoA + Ammonia (R03030, EC 4.3.1.14). Catalysed by 3-aminobutyryl-CoA ammonia-lyase: K6T13_09135.
  D-Proline <=> 1-Pyrroline-2-carboxylate. D-Proline + Oxygen <=> 1-Pyrroline-2-carboxylate + Hydrogen peroxide (R02894, EC 1.4.3.3). Catalysed by D-amino-acid oxidase: K6T13_05895.
  D-Lysine <=> (2R,5S)-2,5-Diaminohexanoate (R02852, EC 5.4.3.3). Catalysed by beta-lysine 5,6-aminomutase alpha subunit: K6T13_09125; beta-lysine 5,6-aminomutase beta subunit: K6T13_09130.
  L-Serine <=> D-Serine (R00589, EC 5.1.1.10). Catalysed by amino-acid racemase: K6T13_14995, K6T13_16880.
  L-Serine <=> L-Cysteine. L-Serine + Hydrogen sulfide <=> L-Cysteine + H2O (R00891, EC 4.2.1.22). Catalysed by cystathionine beta-synthase: K6T13_03830.
  L-Serine <=> 5,10-Methylenetetrahydromethanopterin. L-Serine + 5,6,7,8-Tetrahydromethanopterin <=> 5,10-Methylenetetrahydromethanopterin + Glycine + H2O (R09099, EC 2.1.2.1). Catalysed by glycine hydroxymethyltransferase: K6T13_07240.
  D-Glycerate <=> 2-Hydroxy-3-oxopropanoate. D-Glycerate + NAD+ <=> 2-Hydroxy-3-oxopropanoate + NADH + H+ (R01745, EC 1.1.1.60). Catalysed by 2-hydroxy-3-oxopropionate reductase: K6T13_07325.
  D-Glycerate <=> 2-Hydroxy-3-oxopropanoate. D-Glycerate + NADP+ <=> 2-Hydroxy-3-oxopropanoate + NADPH + H+ (R01747, EC 1.1.1.60). Catalysed by 2-hydroxy-3-oxopropionate reductase: K6T13_07325.
  Chitobiose <=> N-Acetyl-D-glucosamine. Chitobiose + H2O <=> 2 N-Acetyl-D-glucosamine (R00022, EC 3.2.1.52). Catalysed by beta-N-acetylhexosaminidase: K6T13_00540, K6T13_03885, K6T13_10270.
  Uroporphyrinogen I <=> Coproporphyrinogen I. Uroporphyrinogen I <=> Coproporphyrinogen I + 4 CO2 (R04972, EC 4.1.1.37). Catalysed by uroporphyrinogen decarboxylase: hemE.
  Protoporphyrin <=> Magnesium protoporphyrin. ATP + Protoporphyrin + Magnesium cation + H2O <=> ADP + Orthophosphate + Magnesium protoporphyrin + 2 H+ (R03877, EC 6.6.1.1). Catalysed by magnesium chelatase subunit I: K6T13_03855.
  Heme <=> Heme O. Heme + H2O + trans,trans-Farnesyl diphosphate <=> Heme O + Diphosphate (R07411, EC 2.5.1.141). Catalysed by heme o synthase: K6T13_08585.
  Heme O <=> Heme A. Heme O + H2O + 2 Acceptor <=> Heme A + 2 Reduced acceptor (R07412, EC 1.17.99.9). Catalysed by heme a synthase: K6T13_08590.
  Hydroxyproline <=> L-1-Pyrroline-3-hydroxy-5-carboxylate. Hydroxyproline + NAD+ <=> L-1-Pyrroline-3-hydroxy-5-carboxylate + NADH + H+ (R03291, EC 1.5.1.2). Catalysed by pyrroline-5-carboxylate reductase: proC.
  Hydroxyproline <=> L-1-Pyrroline-3-hydroxy-5-carboxylate. Hydroxyproline + NADP+ <=> L-1-Pyrroline-3-hydroxy-5-carboxylate + NADPH + H+ (R03293, EC 1.5.1.2). Catalysed by pyrroline-5-carboxylate reductase: proC.
  alpha-D-Ribose 1-phosphate <=> D-Ribose 5-phosphate (R01057, EC 5.4.2.2). Catalysed by phosphoglucomutase: pgm.
  UMP <=> UTP. UTP + H2O <=> UMP + Diphosphate (R00662, EC 3.6.1.-). Catalysed by nucleoside triphosphate pyrophosphatase: K6T13_04630.
  UMP <=> Uridine. UMP + H2O <=> Uridine + Orthophosphate (R00963, EC 3.1.3.5). Catalysed by 5'-nucleotidase: K6T13_07025; 5'-nucleotidase: K6T13_05685.
  UMP <=> Uracil. UMP + Diphosphate <=> Uracil + 5-Phospho-alpha-D-ribose 1-diphosphate (R00966, EC 2.4.2.9). Catalysed by uracil phosphoribosyltransferase: upp (K6T13_00950); pyrimidine operon attenuation protein / uracil phosphoribosyltransferase: pyrR (K6T13_07650).
  Thiamin diphosphate <=> Thiamin monophosphate. Thiamin diphosphate + H2O <=> Thiamin monophosphate + Orthophosphate (R00615, EC 3.6.1.-). Catalysed by ribosome biogenesis GTPase / thiamine phosphate phosphatase: rsgA.
  Thiamin diphosphate <=> Thiamin triphosphate. Thiamin diphosphate + ADP <=> Thiamin triphosphate + AMP (R11319, EC 2.7.4.3). Catalysed by adenylate kinase: K6T13_14295.
  Inositol 1-phosphate <=> myo-Inositol. Inositol 1-phosphate + H2O <=> myo-Inositol + Orthophosphate (R01185, EC 3.1.3.25). Catalysed by myo-inositol-1(or 4)-monophosphatase: K6T13_10030.
  2-Polyprenyl-6-methoxy-1,4-benzoquinone <=> 2-Polyprenyl-3-methyl-6-methoxy-1,4-benzoquinone. 2-Polyprenyl-6-methoxy-1,4-benzoquinone + S-Adenosyl-L-methionine <=> 2-Polyprenyl-3-methyl-6-methoxy-1,4-benzoquinone + S-Adenosyl-L-homocysteine (R08774). Catalysed by demethylmenaquinone methyltransferase / 2-methoxy-6-polyprenyl-1,4-benzoquinol methylase: K6T13_01900.
  Links Ubiquinol and Ubiquinone. 2 Ubiquinol + Oxygen + 4 H+ <=> 2 Ubiquinone + 2 H2O + 4 H+ (R11325, EC 7.1.1.7). Catalysed by cytochrome bd ubiquinol oxidase subunit I: K6T13_09460; cytochrome bd ubiquinol oxidase subunit II: K6T13_09455.
  meso-2,6-Diaminoheptanedioate <=> UDP-N-acetylmuramoyl-L-alanyl-gamma-D-glutamyl-meso-2,6-diaminopimelate. ATP + UDP-N-acetylmuramoyl-L-alanyl-D-glutamate + meso-2,6-Diaminoheptanedioate <=> ADP + Orthophosphate + UDP-N-acetylmuramoyl-L-alanyl-gamma-D-glutamyl-meso-2,6-diaminopimelate (R02788, EC 6.3.2.13). Catalysed by UDP-N-acetylmuramoyl-L-alanyl-D-glutamate--2,6-diaminopimelate ligase: K6T13_10680.
  UDP-N-acetylmuramoyl-L-alanyl-gamma-D-glutamyl-meso-2,6-diaminopimelate <=> UDP-N-acetylmuramoyl-L-alanyl-D-glutamyl-6-carboxy-L-lysyl-D-alanyl-D-alanine. ATP + UDP-N-acetylmuramoyl-L-alanyl-gamma-D-glutamyl-meso-2,6-diaminopimelate + D-Alanyl-D-alanine <=> ADP + Orthophosphate + UDP-N-acetylmuramoyl-L-alanyl-D-glutamyl-6-carboxy-L-lysyl-D-alanyl-D-alanine (R04617, EC 6.3.2.10). Catalysed by UDP-N-acetylmuramoyl-tripeptide--D-alanyl-D-alanine ligase: K6T13_10675.
  UDP-N-acetylmuramoyl-L-alanyl-D-glutamyl-6-carboxy-L-lysyl-D-alanyl-D-alanine <=> Undecaprenyl-diphospho-N-acetylmuramoyl-L-alanyl-D-glutamyl-meso-2,6-diaminopimeloyl-D-alanyl-D-alanine. UDP-N-acetylmuramoyl-L-alanyl-D-glutamyl-6-carboxy-L-lysyl-D-alanyl-D-alanine + di-trans,poly-cis-Undecaprenyl phosphate <=> UMP + Undecaprenyl-diphospho-N-acetylmuramoyl-L-alanyl-D-glutamyl-meso-2,6-diaminopimeloyl-D-alanyl-D-alanine (R05630, EC 2.7.8.13). Catalysed by phospho-N-acetylmuramoyl-pentapeptide-transferase: mraY (K6T13_10670).
  Undecaprenyl-diphospho-N-acetylmuramoyl-L-alanyl-D-glutamyl-meso-2,6-diaminopimeloyl-D-alanyl-D-alanine <=> Undecaprenyl-diphospho-N-acetylmuramoyl-(N-acetylglucosamine)-L-alanyl-D-glutamyl-meso-2,6-diaminopimeloyl-D-alanyl-D-alanine. Undecaprenyl-diphospho-N-acetylmuramoyl-L-alanyl-D-glutamyl-meso-2,6-diaminopimeloyl-D-alanyl-D-alanine + UDP-N-acetyl-alpha-D-glucosamine <=> Undecaprenyl-diphospho-N-acetylmuramoyl-(N-acetylglucosamine)-L-alanyl-D-glutamyl-meso-2,6-diaminopimeloyl-D-alanyl-D-alanine + UDP (R05032, EC 2.4.1.227). Catalysed by UDP-N-acetylglucosamine--N-acetylmuramyl-(pentapeptide) pyrophosphoryl-undecaprenol N-acetylglucosamine transferase: murG (K6T13_10655).
  Sucrose <=> D-Glucose + D-Fructose. Sucrose + H2O <=> D-Fructose + D-Glucose (R00801, EC 3.2.1.20). Catalysed by alpha-glucosidase: K6T13_02425.
  Sucrose <=> D-Fructose. Sucrose + Amylose <=> D-Fructose + Amylose (R01823, EC 2.4.1.4). Catalysed by amylosucrase: K6T13_08465.
  UDP-glucose <=> alpha,alpha'-Trehalose 6-phosphate. UDP-glucose + alpha-D-Glucose 6-phosphate <=> UDP + alpha,alpha'-Trehalose 6-phosphate (R02737, EC 2.4.1.15). Catalysed by trehalose 6-phosphate synthase: K6T13_14795.
  alpha,alpha'-Trehalose 6-phosphate <=> alpha,alpha-Trehalose. alpha,alpha'-Trehalose 6-phosphate + H2O <=> alpha,alpha-Trehalose + Orthophosphate (R02778, EC 3.1.3.12). Catalysed by trehalose 6-phosphate phosphatase: otsB (K6T13_14775).
  Cellobiose <=> D-Glucose. Cellobiose + H2O <=> 2 D-Glucose (R00306, EC 3.2.1.21). Catalysed by beta-glucosidase: K6T13_07290; beta-glucosidase: K6T13_13760, K6T13_16705.
  Cellodextrin <=> Cellobiose. Cellodextrin + (n-2) H2O <=> (n-2) D-Glucose + Cellobiose (R02887, EC 3.2.1.21). Catalysed by beta-glucosidase: K6T13_07290; beta-glucosidase: K6T13_13760, K6T13_16705.
  beta-D-Glucoside <=> D-Glucose. beta-D-Glucoside + H2O <=> D-Glucose + ROH (R03527, EC 3.2.1.21). Catalysed by beta-glucosidase: K6T13_07290; beta-glucosidase: K6T13_13760, K6T13_16705.
  D-Glucuronolactone <=> D-Glucarate. D-Glucuronolactone + NAD+ + 2 H2O <=> D-Glucarate + NADH + H+ (R02957, EC 1.2.1.3). Catalysed by aldehyde dehydrogenase (NAD+): K6T13_04415.
  O-Succinyl-L-homoserine <=> 2-Oxobutanoate. O-Succinyl-L-homoserine + H2O <=> 2-Oxobutanoate + Succinate + Ammonia (R00999, EC 2.5.1.48). Catalysed by cystathionine gamma-synthase: K6T13_11855, K6T13_13895.
  O-Succinyl-L-homoserine <=> L-Homocysteine. O-Succinyl-L-homoserine + Hydrogen sulfide <=> L-Homocysteine + Succinate (R01288, EC 2.5.1.48). Catalysed by cystathionine gamma-synthase: K6T13_11855, K6T13_13895.
  Indole-3-acetaldehyde <=> Indole-3-acetate. Indole-3-acetaldehyde + NAD+ + H2O <=> Indole-3-acetate + NADH + H+ (R02678, EC 1.2.1.3). Catalysed by aldehyde dehydrogenase (NAD+): K6T13_04415.
  (Indol-3-yl)acetamide <=> Indole-3-acetate. (Indol-3-yl)acetamide + H2O <=> Indole-3-acetate + Ammonia (R03096, EC 3.5.1.4). Catalysed by amidase: K6T13_02140, K6T13_05180, K6T13_13355.
  Phenylacetyl-CoA <=> Phenylacetic acid. Phenylacetyl-CoA + H2O <=> Phenylacetic acid + CoA (R09840, EC 3.1.2.-). Catalysed by acyl-CoA thioesterase: paaI (K6T13_04760).
  L-Formylkynurenine <=> Formylanthranilate. L-Formylkynurenine + H2O <=> Formylanthranilate + L-Alanine (R03936, EC 3.7.1.3). Catalysed by kynureninase: K6T13_12135.
  Anthranilate <=> L-Kynurenine. L-Kynurenine + H2O <=> Anthranilate + L-Alanine (R00987, EC 3.7.1.3). Catalysed by kynureninase: K6T13_12135.
  3-Hydroxyanthranilate <=> Cinnavalininate. 2 3-Hydroxyanthranilate + 4 Oxygen <=> Cinnavalininate + 2 Superoxide + 2 Hydrogen peroxide + 2 H+ (R02670, EC 1.11.1.21). Catalysed by catalase-peroxidase: katG.
  Nicotinate D-ribonucleotide <=> Nicotinate. Nicotinate D-ribonucleotide + Diphosphate + ADP + Orthophosphate <=> Nicotinate + 5-Phospho-alpha-D-ribose 1-diphosphate + ATP + H2O + H+ (R01724, EC 6.3.4.21). Catalysed by nicotinate phosphoribosyltransferase: K6T13_13000.
  Nicotinate <=> Nicotinamide. Nicotinamide + H2O <=> Nicotinate + Ammonia (R01268, EC 3.5.1.19). Catalysed by nicotinamidase/pyrazinamidase: K6T13_13010.
  Nicotinate D-ribonucleotide <=> Deamino-NAD+. Deamino-NAD+ + H2O <=> AMP + Nicotinate D-ribonucleotide (R03004, EC 3.6.1.22). Catalysed by NAD+ diphosphatase: nudC (K6T13_05265).
  Nicotinate D-ribonucleotide <=> Nicotinate D-ribonucleoside. Nicotinate D-ribonucleotide + H2O <=> Nicotinate D-ribonucleoside + Orthophosphate (R03346, EC 3.1.3.5). Catalysed by 5'-nucleotidase: K6T13_07025; 5'-nucleotidase: K6T13_05685.
  Nicotinate D-ribonucleoside <=> Nicotinate. Nicotinate D-ribonucleoside + Orthophosphate <=> Nicotinate + alpha-D-Ribose 1-phosphate + H+ (R02295, EC 2.4.2.1). Catalysed by purine-nucleoside phosphorylase: K6T13_04455; purine-nucleoside phosphorylase: deoD.
  NAD+ <=> NADP+. ATP + NAD+ <=> ADP + NADP+ (R00104, EC 2.7.1.23). Catalysed by NAD+ kinase: K6T13_08005.
  NAD+ <=> Nicotinamide. NAD+ + Histone N6-acetyl-L-lysine + H2O <=> Nicotinamide + Histone-L-lysine + O-Acetyl-ADP-ribose + H+ (R10633, EC 2.3.1.286). Catalysed by NAD-dependent protein deacetylase/lipoamidase: K6T13_00885.
  NAD+ <=> Nicotinamide. NAD+ + Protein N6-acetyl-L-lysine + H2O <=> Nicotinamide + Protein lysine + O-Acetyl-ADP-ribose + H+ (R10634, EC 2.3.1.286). Catalysed by NAD-dependent protein deacetylase/lipoamidase: K6T13_00885.
  NAD+ <=> NADP+. NADPH + NAD+ + H+ <=> NADP+ + NADH + H+ (R13176, EC 7.1.1.1). Catalysed by proton-translocating NAD(P)+ transhydrogenase subunit alpha: K6T13_00945; proton-translocating NAD(P)+ transhydrogenase subunit beta: pntB (K6T13_00940).
  dGDP <=> dGTP. dGTP + Pyruvate <=> dGDP + Phosphoenolpyruvate (R01858, EC 2.7.1.40). Catalysed by pyruvate kinase: pyk.
  dGDP <=> dGMP. ATP + dGMP <=> ADP + dGDP (R02090, EC 2.7.4.8). Catalysed by guanylate kinase: gmk.
  dCDP <=> dCMP. ATP + dCMP <=> ADP + dCDP (R01665, EC 2.7.4.25). Catalysed by CMP/dCMP kinase: cmk.
  Links Enzyme N6-(lipoyl)lysine + 4-Methyl-2-oxopentanoate and [Dihydrolipoyllysine-residue (2-methylpropanoyl)transferase] S-(3-methylbutanoyl)dihydrolipoyllysine. 4-Methyl-2-oxopentanoate + Enzyme N6-(lipoyl)lysine <=> [Dihydrolipoyllysine-residue (2-methylpropanoyl)transferase] S-(3-methylbutanoyl)dihydrolipoyllysine + CO2 (R01702, EC 1.2.4.4). Catalysed by 2-oxoisovalerate dehydrogenase E1 component subunit alpha: pdhA; 2-oxoisovalerate dehydrogenase E1 component subunit beta: K6T13_16315.
  L-Alanine <=> Pyruvate. L-Alanine + NAD+ + H2O <=> Pyruvate + Ammonia + NADH + H+ (R00396, EC 1.4.1.1). Catalysed by alanine dehydrogenase: ald (K6T13_08035).
  L-Alanine <=> D-Alanine (R00401, EC 5.1.1.1). Catalysed by alanine racemase: alr (K6T13_14010).
  L-Citrulline <=> L-Arginine. L-Arginine + H2O <=> L-Citrulline + Ammonia (R00552, EC 3.5.3.6). Catalysed by arginine deiminase: K6T13_00610.
  N(omega)-Hydroxyarginine <=> Nitric oxide. 2 N(omega)-Hydroxyarginine + Reduced flavodoxin + 2 Oxygen <=> 2 L-Citrulline + 2 Nitric oxide + Oxidized flavodoxin + 2 H2O (R11713, EC 1.14.14.47). Catalysed by nitric-oxide synthase, bacterial: K6T13_02875.
  4-Guanidinobutanamide <=> 4-Guanidinobutanoate. 4-Guanidinobutanamide + H2O <=> 4-Guanidinobutanoate + Ammonia (R03180, EC 3.5.1.4). Catalysed by amidase: K6T13_02140, K6T13_05180, K6T13_13355.
  L-Arginine <=> D-Arginine (R00567, EC 5.1.1.10). Catalysed by amino-acid racemase: K6T13_14995, K6T13_16880.
  D-Arginine <=> 5-Guanidino-2-oxopentanoate. D-Arginine + H2O + Oxygen <=> 5-Guanidino-2-oxopentanoate + Ammonia + Hydrogen peroxide (R02923, EC 1.4.3.3). Catalysed by D-amino-acid oxidase: K6T13_05895.
  L-Arginine <=> N(omega)-Hydroxyarginine. 2 L-Arginine + 2 Reduced flavodoxin + 2 Oxygen <=> 2 N(omega)-Hydroxyarginine + 2 Oxidized flavodoxin + 2 H2O (R11712, EC 1.14.14.47). Catalysed by nitric-oxide synthase, bacterial: K6T13_02875.
  L-Citrulline <=> L-Arginine. 2 L-Arginine + 3 Reduced flavodoxin + 4 Oxygen <=> 2 L-Citrulline + 2 Nitric oxide + 3 Oxidized flavodoxin + 4 H2O (R11711, EC 1.14.14.47). Catalysed by nitric-oxide synthase, bacterial: K6T13_02875.
  Indole <=> L-Tryptophan. L-Serine + Indole <=> L-Tryptophan + H2O (R00674, EC 4.2.1.20). Catalysed by tryptophan synthase alpha chain: trpA; tryptophan synthase beta chain: trpB.
  Pyridoxal phosphate <=> Pyridoxamine phosphate. Pyridoxamine phosphate + H2O + Oxygen <=> Pyridoxal phosphate + Ammonia + Hydrogen peroxide (R00277, EC 1.4.3.5). Catalysed by pyridoxamine 5'-phosphate oxidase: pdxH.
  Pyridoxamine phosphate <=> Pyridoxamine. ATP + Pyridoxamine <=> ADP + Pyridoxamine phosphate (R02493, EC 2.7.1.35). Catalysed by pyridoxine kinase: pdxY.
  D-Gluconic acid <=> 6-Phospho-D-gluconate. ATP + D-Gluconic acid <=> ADP + 6-Phospho-D-gluconate (R01737, EC 2.7.1.12). Catalysed by gluconokinase: K6T13_13225.
  O-Phospho-L-serine <=> L-Cysteine. O-Phospho-L-serine + Hydrogen sulfide <=> L-Cysteine + Orthophosphate (R07274, EC 2.5.1.47). Catalysed by cysteine synthase: K6T13_06485.
  Tryptamine <=> Indole-3-acetaldehyde. Tryptamine + H2O + Oxygen <=> Indole-3-acetaldehyde + Ammonia + Hydrogen peroxide (R02173, EC 1.4.3.4). Catalysed by monoamine oxidase: K6T13_14820.
  3-Hydroxy-9,10-secoandrosta-1,3,5(10)-triene-9,17-dione <=> 3,4-Dihydroxy-9,10-secoandrosta-1,3,5(10)-triene-9,17-dione. 3-Hydroxy-9,10-secoandrosta-1,3,5(10)-triene-9,17-dione + Reduced FMN + Oxygen <=> 3,4-Dihydroxy-9,10-secoandrosta-1,3,5(10)-triene-9,17-dione + FMN + H2O (R09819, EC 1.14.14.12). Catalysed by 3-hydroxy-9,10-secoandrosta-1,3,5(10)-triene-9,17-dione monooxygenase reductase component: K6T13_08450.
  5-Methylbarbiturate <=> 3-Oxo-3-ureidoisobutyrate. 5-Methylbarbiturate + H2O <=> 3-Oxo-3-ureidoisobutyrate (R10777, EC 3.5.2.1). Catalysed by barbiturase: K6T13_05240.
  Thymine <=> Thymidine. Thymidine + Orthophosphate <=> Thymine + 2-Deoxy-D-ribose 1-phosphate (R01570, EC 2.4.2.4). Catalysed by thymidine phosphorylase: K6T13_04375.
  Thymidine <=> dTMP. ATP + Thymidine <=> ADP + dTMP (R01567, EC 2.7.1.21). Catalysed by thymidine kinase: K6T13_10090.
  dTTP <=> dTMP. dTTP + H2O <=> dTMP + Diphosphate (R11323, EC 3.6.1.-). Catalysed by nucleoside triphosphate pyrophosphatase: K6T13_04630.
  Thymidine <=> dTMP. dTMP + H2O <=> Thymidine + Orthophosphate (R01569, EC 3.1.3.5). Catalysed by 5'-nucleotidase: K6T13_07025; 5'-nucleotidase: K6T13_05685.
  3-Hydroxypimeloyl-CoA <=> 3-Oxopimeloyl-CoA. 3-Hydroxypimeloyl-CoA + NAD+ <=> 3-Oxopimeloyl-CoA + NADH + H+ (R05305, EC 1.1.1.35). Catalysed by 3-hydroxyacyl-CoA dehydrogenase / enoyl-CoA hydratase / 3-hydroxybutyryl-CoA epimerase: K6T13_16635.
  Biotin <=> Biotinyl-5'-AMP. ATP + Biotin <=> Diphosphate + Biotinyl-5'-AMP (R01074, EC 6.3.4.15). Catalysed by BirA family transcriptional regulator, biotin operon repressor / biotin---[acetyl-CoA-carboxylase] ligase: K6T13_04660.
  Biotinyl-5'-AMP <=> Holo-[carboxylase]. Biotinyl-5'-AMP + Apo-[carboxylase] <=> AMP + Holo-[carboxylase] (R05145, EC 6.3.4.15). Catalysed by BirA family transcriptional regulator, biotin operon repressor / biotin---[acetyl-CoA-carboxylase] ligase: K6T13_04660.
  (S)-Ureidoglycine <=> (S)-Ureidoglycolate. (S)-Ureidoglycine + H2O <=> (S)-Ureidoglycolate + Ammonia (R05554, EC 3.5.3.26). Catalysed by (S)-ureidoglycine aminohydrolase: K6T13_03985.
  HCO3- <=> CO2. HCO3- + H+ <=> CO2 + H2O (R10092, EC 4.2.1.1). Catalysed by carbonic anhydrase: K6T13_10140.
  ADP-glucose <=> alpha-Maltose 1-phosphate. ADP-glucose + D-Glucose 1-phosphate <=> ADP + alpha-Maltose 1-phosphate (R11530, EC 2.4.1.342). Catalysed by alpha-maltose-1-phosphate synthase: glgA (K6T13_03390).
  alpha-Maltose 1-phosphate <=> Amylose. alpha-Maltose 1-phosphate + Amylose(n) <=> Orthophosphate + Amylose(n+2) (R09994, EC 2.4.99.16). Catalysed by starch synthase (maltosyl-transferring): K6T13_06035.
  Starch <=> Dextrin. Starch <=> Dextrin + Maltose (R02112, EC 3.2.1.1). Catalysed by maltose alpha-D-glucosyltransferase / alpha-amylase: treS (K6T13_06030).
  Maltodextrin <=> Maltose. Maltodextrin + H2O <=> Maltose (R11262, EC 3.2.1.1). Catalysed by maltose alpha-D-glucosyltransferase / alpha-amylase: treS.
  Maltose <=> D-Glucose. Maltose + H2O <=> 2 D-Glucose (R00028, EC 3.2.1.20). Catalysed by alpha-glucosidase: K6T13_02425.
  Maltose <=> alpha,alpha-Trehalose (R01557, EC 5.4.99.16). Catalysed by maltose alpha-D-glucosyltransferase / alpha-amylase: treS.
  Maltose <=> D-Glucose. Amylose + n D-Glucose <=> n Maltose (R05196, EC 2.4.1.25). Catalysed by 4-alpha-glucanotransferase: malQ.
  Maltose <=> alpha-Maltose 1-phosphate. ATP + Maltose <=> ADP + alpha-Maltose 1-phosphate (R09945, EC 2.7.1.175). Catalysed by maltokinase: K6T13_06025.

The pathway described above: Metabolic pathways - Nocardioides coralli
KEGG pathway ncq01100
